Cardiolipin Biosynthesis CL(i-15:0/21:0/i-21:0/22:0) (SMP0253212)

Organism: Homo sapiens
Category: Metabolite Pathway / Metabolic

Description
Cardiolipin (CL) is an important component of the inner mitochondrial membrane where it constitutes about 20% of the total lipid composition. It is essential for the optimal function of numerous enzymes that are involved in mitochondrial energy metabolism (Wikipedia). Cardiolipin biosynthesis occurs mainly in the mitochondria, but there also exists an alternative synthesis route for CDP-diacylglycerol that takes place in the endoplasmic reticulum. This second route may supplement this pathway. All membrane-localized enzymes are coloured dark green in the image. First, dihydroxyacetone phosphate (or glycerone phosphate) from glycolysis is used by the cytosolic enzyme glycerol-3-phosphate dehydrogenase [NAD(+)] to synthesize sn-glycerol 3-phosphate. Second, the mitochondrial outer membrane enzyme glycerol-3-phosphate acyltransferase esterifies an acyl-group to the sn-1 position of sn-glycerol 3-phosphate to form 1-acyl-sn-glycerol 3-phosphate (lysophosphatidic acid or LPA). Third, the enzyme 1-acyl-sn-glycerol-3-phosphate acyltransferase converts LPA into phosphatidic acid (PA or 1,2-diacyl-sn-glycerol 3-phosphate) by esterifying an acyl-group to the sn-2 position of the glycerol backbone. PA is then transferred to the inner mitochondrial membrane to continue cardiolipin synthesis. Fourth, magnesium-dependent phosphatidate cytidylyltransferase catalyzes the conversion of PA into CDP-diacylglycerol. Fifth, CDP-diacylglycerol--glycerol-3-phosphate 3-phosphatidyltransferase synthesizes phosphatidylglycerophosphate (PGP). Sixth, phosphatidylglycerophosphatase and protein-tyrosine phosphatase dephosphorylates PGP to form phosphatidylglycerol (PG). Last, cardiolipin synthase catalyzes the synthesis of cardiolipin by transferring a phosphatidyl group from a second CDP-diacylglycerol to PG. It requires a divalent metal cation cofactor.

Proteins
Glycerol-3-phosphate dehydrogenase [NAD(+)], cytoplasmic (GPD1, P21695); 1-Acyl-sn-glycerol-3-phosphate acyltransferase epsilon (AGPAT5, Q9NUQ2); Phosphatidate cytidylyltransferase 2 (CDS2, O95674); CDP-diacylglycerol--glycerol-3-phosphate 3-phosphatidyltransferase, mitochondrial (PGS1, Q32NB8); Phosphatidylglycerophosphatase and protein-tyrosine phosphatase 1 (PTPMT1, Q8WUK0); Cardiolipin synthase (CRLS1, Q9UJA2); Glycerol-3-phosphate acyltransferase

Genes in the diagram
GPAM

Metabolites
Coenzyme A; Cytidine monophosphate; Cytidine triphosphate; Dihydroxyacetone phosphate; Glycerol 3-phosphate; Heneicosanoyl-CoA; Hydrogen Ion; Isopentadecanoyl-CoA; LysoPA(i-15:0/0:0); NAD; NADH; PG(16:0/16:0); Phosphate; Pyrophosphate; Water

Reactions among these elements
1. Dihydroxyacetone phosphate + NADH => Glycerol 3-phosphate + NAD; catalysed by Glycerol-3-phosphate dehydrogenase [NAD(+)], cytoplasmic (GPD1)
2. Isopentadecanoyl-CoA + Glycerol 3-phosphate => Coenzyme A + LysoPA(i-15:0/0:0); catalysed by Glycerol-3-phosphate acyltransferase

References
PMID 16678169, PMID 21173190, PMID 22409430, PMID 18238778, PMID 16460752, PMID 24549054, PMID 7772607, PMID 14702039, PMID 17974005